One subsystem of EMBL GEMs Variovorax paradoxus 110B, a genome-scale metabolic model of Variovorax paradoxus 110B: 10 reactions and 15 genes.
The model file names no subsystems; reactions are grouped by the subsystem or pathway that their identifiers have in BiGG, VMH, KEGG or MetaCyc, so a group may be only a fragment of its pathway.

- NADP+ + D-Serine <=> 2-Aminomalonate semialdehyde + H+ + NADPH in the cytosol. D-serine dehydrogenase, encoded by FHY06_RS10550.
- NADP+ + L-Serine <=> 2-Aminomalonate semialdehyde + H+ + NADPH in the cytosol. L-serine dehydrogenase (EC 1.1.1.276), encoded by FHY06_RS10550 or WP_019658626.1.
- ATP + (R)-Glycerate => D-Glycerate 2-phosphate + ADP + H+ in the cytosol. Glycerate kinase (EC 2.7.1.31), encoded by WP_019655085.1.
- 3-Phospho-D-glycerate + NAD+ => 3-Phosphohydroxypyruvate + H+ + NADH in the cytosol. Phosphoglycerate dehydrogenase (EC 1.1.1.95), encoded by FHY06_RS04420 or serA or FHY06_RS10475 or WP_019657276.1.
- 3-Phosphohydroxypyruvate + L-Glutamate => 2-Oxoglutarate + O-Phospho-L-serine in the cytosol. Phosphoserine transaminase (EC 2.6.1.52), encoded by WP_019654770.1.
- H2O + O-Phospho-L-serine => Phosphate + L-Serine in the cytosol. Phosphoserine phosphatase (L-serine) (EC 3.1.3.3), encoded by serB.
- L-Serine + 5,6,7,8-Tetrahydrofolate <=> Glycine + H2O + 5,10-Methylenetetrahydrofolate in the cytosol. Glycine hydroxymethyltransferase, reversible (EC 2.1.2.1), encoded by glyA.
- Acetyl-CoA + Glycine <=> L-2-Amino-3-oxobutanoate + CoA in the cytosol. Glycine C-acetyltransferase (EC 2.3.1.37), no gene assigned.
- L-Serine => Ammonium + Pyruvate in the cytosol. L-serine deaminase (EC 4.3.1.19), encoded by WP_019653517.1 or ilvA or FHY06_RS10870 or WP_019658466.1.
- D-Serine => Ammonium + Pyruvate in the cytosol. D-serine deaminase (EC 4.3.1.18), encoded by WP_026346817.1.

Subsystem: Glycine and Serine Metabolism